One subsystem of 1496.6008.PATRIC.KEGGprot.bhi (csbl/cdifficile_diet_interactions), a genome-scale metabolic model of an organism or community that the file does not name: 9 reactions and 16 genes.
The model file names no subsystems; reactions are grouped by the subsystem or pathway that their identifiers have in BiGG, VMH, KEGG or MetaCyc, so a group may be only a fragment of its pathway.
Identifiers like cdf:CD630_16000 are KEGG genes, often of other species, which seem to stand in for this genome's matching genes.

- 4-Methyl-5--2-hydroxyethyl-thiazole + ATP ⇌ 4-Methyl-5--2-phosphoethyl-thiazole + ADP + H+ in the cytosol. Hydroxyethylthiazole Kinase (EC 2.7.1.50), encoded by cdf:CD630_16000 or bmet:BMMGA3_07545 or beo:BEH_07000.
- 4-Amino-2-methyl-5-diphosphomethylpyrimidine + H+ + 4-Methyl-5--2-phosphoethyl-thiazole ⇌ Thiamine phosphate + PPi in the cytosol. Tmp-Ppase (EC 2.5.1.3), encoded by pbj:VN24_01925 or cdf:CD630_16010 or cdf:CD630_17060.
- H2O + Thiamine phosphate → Phosphate + H+ + Thiamin in the cytosol. Rxnqt-4191.D (EC 3.1.3.-, 3.1.3.100, 3.1.3.2), encoded by psuu:Psuf_007680 or cdf:CD630_25760 or pdc:CDIF630_03668 or llm:llmg_1854 or ddh:Desde_2778.
- Thiamin + ATP ⇌ AMP + TPP + H+ in the cytosol. Thiamine Pyrophosphokinase (EC 2.7.6.2), encoded by cdf:CD630_25740 or jpo:G7058_02120.
- H2O + TPP ⇌ Phosphate + H+ + Thiamine phosphate in the cytosol. Thiamin Diphosphate Phosphohydrolase (EC 3.6.1.15), encoded by psuu:Psuf_007680 or cdf:CD630_25760 or pdc:CDIF630_03668 or ddh:Desde_2778.
- Toxopyrimidine + ATP ⇌ ADP + H+ + 4-Amino-5-phosphomethyl-2-methylpyrimidine in the cytosol. Hydroxymethylpyrimidine Kinase (Phosphorylating) (EC 2.7.1.49), encoded by cdf:CD630_15990.
- 4-Amino-5-phosphomethyl-2-methylpyrimidine + ATP ⇌ ADP + 4-Amino-2-methyl-5-diphosphomethylpyrimidine in the cytosol. Hydroxymethylpyrimidine Phosphokinase (EC 2.7.4.7), encoded by cdf:CD630_15990.
- (2R,5Z)-4-methyl-5-[2-(phosphonatooxy)ethylidene]-2,5-dihydro-1,3-thiazole-2-carboxylate → 2-(2-Carboxy-4-methylthiazol-5-yl)ethyl phosphate in the cytosol. 2-(2-carboxy-4-methylthiazol-5-yl)ethyl phosphate isomerase (EC 5.3.99.10), encoded by bthi:BTK_04255.
- Pyruvate + H+ + Glyceraldehyde3-phosphate → CO2 + 1-deoxy-D-xylulose5-phosphate in the cytosol. 1-Deoxy-D-Xylulose-5-Phosphate Synthase (EC 2.2.1.7), encoded by cdf:CD630_12070.

Genes: cdf:CD630_16000, bmet:BMMGA3_07545, beo:BEH_07000, cdf:CD630_25740, jpo:G7058_02120, pbj:VN24_01925, cdf:CD630_16010, cdf:CD630_17060, cdf:CD630_15990, psuu:Psuf_007680, cdf:CD630_25760, pdc:CDIF630_03668, llm:llmg_1854, ddh:Desde_2778, bthi:BTK_04255, cdf:CD630_12070

Subsystem: Thiamine metabolism